Methionine and cysteine metabolism in Helicobacter pylori HP260AFi
Subsystem of AGORA2 Helicobacter pylori HP260AFi, a genome-scale metabolic model of Helicobacter pylori HP260AFi, version 2.01. It holds 13 reactions and 11 genes.
Reactions are grouped by the subsystem they have in other AGORA2 strains.

1. 3-Mercaptopyruvate:Cyanide Sulfurtransferase (HMR_6515), EC 2.8.1.2
   3-mercaptopyruvate + Sulfite -> Pyruvate + thiosulfate(2-)  (cytoplasm)
   Genes: HMPREF1448_RS10080 or WP_025448709.1 or WP_001941823.1

2. 3-Mercaptopyruvate Sulfurtransferase (MCPST), EC 2.8.1.2
   hydrogen cyanide + 3-mercaptopyruvate -> H+ + Pyruvate + thiocyanate  (cytoplasm)
   Genes: WP_025448709.1 or HMPREF1448_RS10080 or WP_001941823.1

3. L-methionine-S-oxide reductase, reversible (METSOXR1r), EC 1.8.4.13, 1.8.4.14
   L-Methionine Sulfoxide + Reduced thioredoxin <-> H2O + L-methionine + Oxidized thioredoxin  (cytoplasm)
   Genes: HMPREF1448_RS06455

4. Methionine Adenosyltransferase (METAT), EC 2.5.1.6
   ATP + H2O + L-methionine -> S-Adenosyl-L-methionine + phosphate + Diphosphate  (cytoplasm)
   Genes: HMPREF1448_RS06585

5. S-ribosylhomocysteine cleavage enzyme (RHCCE), EC 4.4.1.21
   S-Ribosyl-L-homocysteine -> 4,5-dihydroxy-2,3-pentanedione + L-homocysteine  (cytoplasm)
   Genes: HMPREF1448_RS03855

6. Cystathionine Beta-Synthase (CYSTS), EC 4.2.1.22
   L-homocysteine + L-serine -> L-cystathionine + H2O  (cytoplasm)
   Genes: 1159076.3.847_8.peg

7. Cystathionine G-Lyase (CYSTGL), EC 4.4.1.1
   L-cystathionine + H2O -> 2-Oxobutanoate + L-cysteine + Ammonium  (cytoplasm)
   Genes: HMPREF1448_RS03850

8. O-succinylhomoserine lyase (elimination), reversible (SHSL4r), EC 4.2.99.9
   H2O + O-Succinyl-L-homoserine <-> 2-Oxobutanoate + H+ + Ammonium + Succinate  (cytoplasm)
   Genes: WP_025448730.1

9. O-succinylhomoserine lyase reversible (SHSL1r), EC 4.2.99.9
   L-cysteine + O-Succinyl-L-homoserine <-> L-cystathionine + H+ + Succinate  (cytoplasm)
   Genes: WP_025448730.1

10. Cysteine Desulfhydrase (CYSDS), EC 4.4.1.1
   L-cysteine + H2O -> Hydrogen sulfide + Ammonium + Pyruvate  (cytoplasm)
   Genes: HMPREF1448_RS03850

11. cysteine synthase (CYSS), EC 2.5.1.47
   O-Acetyl-L-serine + Hydrogen sulfide -> Acetate + L-cysteine + H+  (cytoplasm)
   Genes: 1159076.3.847_8.peg

12. Serine acetyltransferase (EC 2.3.1.30) (SERATi)
   Acetyl-CoA + L-serine -> O-Acetyl-L-serine + CoA  (cytoplasm)
   Genes: 1159076.3.785_1.peg

13. L-Serine Ammonia-Lyase Ec:4.3.1.17 (r0060)
   L-serine -> Ammonium + Pyruvate  (cytoplasm)
   Genes: HMPREF1448_RS06890 and HMPREF1448_RS06890

Genes: HMPREF1448_RS03850, 1159076.3.847_8.peg, HMPREF1448_RS10080, WP_025448709.1, WP_001941823.1, HMPREF1448_RS06585, HMPREF1448_RS06455, HMPREF1448_RS03855, 1159076.3.785_1.peg, WP_025448730.1, HMPREF1448_RS06890